A KEGG organism pathway
Organism: Buchnera aphidicola USDA (Myzus persicae) (Prokaryotes > Bacteria > Enterobacteria > Buchnera)
Derived from the reference map by orthology, which does not show that the pathway is active here.

[Reaction sequence 1]
(1) L-Glutamine => Carbamoyl phosphate. 2 ATP + L-Glutamine + HCO3- + H2O <=> 2 ADP + Orthophosphate + L-Glutamate + Carbamoyl phosphate (R00575, EC 6.3.5.5). Catalysed by carbamoyl-phosphate synthase large subunit: carb (BUMPUSDA_CDS00450); carbamoyl-phosphate synthase small subunit: cara (BUMPUSDA_CDS00449).
(2) Carbamoyl phosphate => N-Carbamoyl-L-aspartate. Carbamoyl phosphate + L-Aspartate <=> Orthophosphate + N-Carbamoyl-L-aspartate (R01397, EC 2.1.3.2). Catalysed by aspartate carbamoyltransferase catalytic subunit: pyrb (BUMPUSDA_CDS00227); aspartate carbamoyltransferase regulatory subunit: pyri (BUMPUSDA_CDS00226).
(3) N-Carbamoyl-L-aspartate <=> (S)-Dihydroorotate. (S)-Dihydroorotate + H2O <=> N-Carbamoyl-L-aspartate (R01993, EC 3.5.2.3). Catalysed by dihydroorotase: pyrc (BUMPUSDA_CDS00262).
(4) (S)-Dihydroorotate <=> Orotate. (S)-Dihydroorotate + Quinone <=> Orotate + Hydroquinone (R01868, EC 1.3.5.2). Catalysed by dihydroorotate dehydrogenase: pyrd (BUMPUSDA_CDS00234).
(5) Orotate + 5-Phospho-alpha-D-ribose 1-diphosphate <=> Orotidine 5'-phosphate. Orotidine 5'-phosphate + Diphosphate <=> Orotate + 5-Phospho-alpha-D-ribose 1-diphosphate (R01870, EC 2.4.2.10). Catalysed by orotate phosphoribosyltransferase: pyre (BUMPUSDA_CDS00046).
(6) Orotidine 5'-phosphate => UMP. Orotidine 5'-phosphate <=> UMP + CO2 (R00965, EC 4.1.1.23). Catalysed by orotidine-5'-phosphate decarboxylase: pyrf (BUMPUSDA_CDS00326).

[Reaction sequence 2 (genes listed for only part of it)]
(1) UDP => dUDP. dUDP + Thioredoxin disulfide + H2O <=> Thioredoxin + UDP (R02018, EC 1.17.4.1). Catalysed by ribonucleoside-diphosphate reductase alpha chain: nrda (BUMPUSDA_CDS00415); ribonucleoside-diphosphate reductase beta chain: nrdb (BUMPUSDA_CDS00416).
(2) dUDP <=> dUTP. Reaction R02331. No gene is listed for this step.
(3) dUTP => dUMP. dUTP + H2O <=> dUMP + Diphosphate (R02100, EC 3.6.1.23). Catalysed by dUTP diphosphatase: dut (BUMPUSDA_CDS00045).
(4) dUMP => dTMP. dUMP + 5,10-Methylenetetrahydrofolate <=> Dihydrofolate + dTMP (R02101, EC 2.1.1.45). Catalysed by thymidylate synthase: thya (BUMPUSDA_CDS00159).
(5) dTMP => dTDP. ATP + dTMP <=> ADP + dTDP (R02094, EC 2.7.4.9). Catalysed by dTMP kinase: tmk (BUMPUSDA_CDS00243).
(6) dTDP <=> dTTP. Reaction R02093. No gene is listed for this step.

[Reaction sequence 3 (genes listed for only part of it)]
(1) UMP <=> UDP. ATP + UMP <=> ADP + UDP (R00158, EC 2.7.4.22). Catalysed by uridylate kinase: pyrh (BUMPUSDA_CDS00361).
(2) UDP <=> UTP. Reaction R00156. No gene is listed for this step.
(3) UTP => CTP. ATP + UTP + Ammonia <=> ADP + Orthophosphate + CTP (R00571, EC 6.3.4.2). Catalysed by CTP synthase: pyrg (BUMPUSDA_CDS00185). Alternatively: ATP + UTP + L-Glutamine + H2O <=> ADP + Orthophosphate + CTP + L-Glutamate (R00573, EC 6.3.4.2). Catalysed by CTP synthase: pyrg.
(4) CTP <=> CDP. Reaction R00570. No gene is listed for this step.

[Further reactions]
- dUMP => dUDP. ATP + dUMP <=> ADP + dUDP (R02098, EC 2.7.4.9). Catalysed by dTMP kinase: tmk.
- CDP => dCDP. dCDP + Thioredoxin disulfide + H2O <=> Thioredoxin + CDP (R02024, EC 1.17.4.1). Catalysed by ribonucleoside-diphosphate reductase alpha chain: nrda; ribonucleoside-diphosphate reductase beta chain: nrdb.
- dCTP => dUTP. dCTP + H2O <=> dUTP + Ammonia (R02325, EC 3.5.4.13). Catalysed by dCTP deaminase: dcd (BUMPUSDA_CDS00486).

This pathway is Pyrimidine metabolism - Buchnera aphidicola USDA (Myzus persicae).
KEGG pathway bapu00240
Class: Metabolism > Nucleotide metabolism

[Modules complete in this genome]
- De novo pyrimidine biosynthesis, glutamine (+ PRPP) => UMP (M00051)
